AGORA 1.03 Acinetobacter haemolyticus NIPH 261: genome-scale metabolic model of Acinetobacter haemolyticus NIPH 261
AGORA reconstructs the metabolism of human gut microbes semi-automatically (Magnusdottir et al. 2017, PMID 27893703).

The model has 1382 reactions, 1197 metabolites and 873 genes. Metabolites by compartment: cytosol 1063, extracellular space 134.

Subsystems (reactions, genes):
- Glycerophospholipid metabolism: 182, 31
- Transport, extracellular: 154, 99
- Exchange/demand reaction: 142, 109
- Fatty acid synthesis: 135, 26
- Nucleotide interconversion: 59, 35
- Valine, leucine, and isoleucine metabolism: 36, 36
- Lipopolysaccharide biosynthesis: 30, 15
- Arginine and proline metabolism: 29, 38
- Folate metabolism: 29, 28
- Cell wall biosynthesis: 25, 19
- Glycolysis/gluconeogenesis: 24, 26
- Ubiquinone and other terpenoid-quinone biosynthesis: 23, 18
- Citric acid cycle: 21, 25
- Methionine and cysteine metabolism: 20, 23
- NAD metabolism: 19, 17
- Peptide metabolism: 18, 5
- Reactions with no subsystem: 18, 30
- Glycine, serine, alanine, and threonine metabolism: 17, 21
- Histidine metabolism: 17, 22
- Biotin metabolism: 16, 10
- Vitamin B2 metabolism: 16, 17
- Vitamin B6 metabolism: 14, 12
- Phenylalanine metabolism: 14, 24
- Pentose phosphate pathway: 14, 10
- Tryptophan metabolism: 13, 15
- Fatty acid oxidation: 13, 11
- Vitamin B12 metabolism: 13, 8
- Terpenoid backbone biosynthesis: 13, 7
- Propanoate metabolism: 12, 14
- Purine synthesis: 12, 12
- Pyrimidine synthesis: 12, 20
- Glyoxylate and dicarboxylate metabolism: 12, 15
- CoA synthesis: 11, 9
- Pyruvate metabolism: 11, 18
- Thiamine metabolism: 11, 9
- Pyrimidine catabolism: 11, 8
- Glutamate metabolism: 10, 12
- Lysine metabolism: 9, 8
- Alanine and aspartate metabolism: 9, 19
- Aminosugar metabolism: 9, 10
- Nitrogen metabolism: 9, 7
- Heme synthesis: 9, 8
- Tyrosine metabolism: 8, 9
- Purine catabolism: 8, 10
- Butanoate metabolism: 6, 14
- Pentose and glucuronate interconversions: 6, 8
- Urea cycle: 6, 6
- Sulfur metabolism: 6, 8
- Benzoate degradation: 5, 7
- beta-Alanine metabolism: 5, 7
- Glutathione metabolism: 5, 10
- Fructose and mannose metabolism: 5, 6
- Unassigned: 5, 7
- Naphthalene degradation: 4, 3
- Oxidative phosphorylation: 3, 5
- Galactose metabolism: 3, 5
- Tetrahydrobiopterin metabolism: 3, 3
- Nucleotide salvage pathway: 3, 2
- Miscellaneous: 3, 2
- Inositol phosphate metabolism: 3, 1
- ROS detoxification: 3, 7
- Polycyclic aromatic hydrocarbon degradation: 2, 1
- Aminobenzoate degradation: 2, 7
- Cholesterol metabolism: 2, 2
- Methane metabolism: 2, 2
- Nucleotide sugar metabolism: 2, 1
- tRNA Charging: 2, 2
- Others: 2, 3
- Bile acid synthesis: 2, 6
- Biosynthesis of siderophore group nonribosomal peptides: 1, 1
- Starch and sucrose metabolism: 1, 1
- CoA catabolism: 1, 1
- Vitamin A metabolism: 1, 4
- Selenoamino acid metabolism: 1, 1

Biomass reaction biomass269: 0.0030965 10-Formyltetrahydrofolate + 0.0030965 2-Demethylmenaquinone 8 + 0.0030965 5-Methyltetrahydrofolate + 0.0030965 acyl carrier protein + 0.025011 Peptidoglycan polymer (n subunits) + 0.0030965 Adenosylcobalamin + 0.42793 L-alanine + 0.0030965 S-Adenosyl-L-methionine + 0.2467 L-argininium(1+) + 0.20083 L-asparagine + 0.20083 L-aspartate(1-) + 40.1102 ATP + 0.0030965 calcium(2+) + 0.0030965 Chloride + 0.010648 cardiolipin (tetraoctadecanoyl, n-C18:0) + 0.010648 cardiolipin (14-methyl-hexadecanoyl, anteiso-C17) + 0.010648 cardiolipin (15-methyl-hexadecanoyl, iso-C17) + 0.0030965 Coenzyme A + 0.0030965 Co2+ + 0.025011 core oligosaccharide lipid A + 0.084104 CTP + 0.0030965 Cu2+ + 0.076146 L-cysteine + 0.019352 dATP + 0.012692 dCTP + 0.012692 dGTP + DNA replication + 0.019352 dTTP + 0.0030965 Flavin adenine dinucleotide oxidized + 0.0030965 Fe2+ + 0.0030965 Fe3+ + 0.21909 L-glutamine + 0.21909 L-glutamate(1-) + 0.50987 Glycine + 0.0030965 Reduced glutathione + 0.13541 GTP + 35.5403 Water + 0.079264 L-histidine + 0.2418 L-isoleucine + 0.0030965 potassium + 0.37539 L-leucine + 0.28544 L-lysinium(1+) + 0.1278 L-methionine + 0.0030965 magnesium + 0.0030965 Mn2+ + 0.0030965 Menaquinone 8 + 0.0030965 Nicotinamide adenine dinucleotide + 0.0030965 Nicotinamide adenine dinucleotide phosphate + 0.010648 phosphatidylethanolamine (dioctadecanoyl, n-C18:0) + 0.010648 Phosphatidylethanolamine (14-methyl-hexadecanoyl, anteiso-C17) + 0.010648 Phosphatidylethanolamine (15-methyl-hexadecanoyl, iso-C17) + 0.010648 Phosphatidylglycerol (dioctadecanoyl, n-C18:0) + 0.010648 Phosphatidylglycerol (14-methyl-hexadecanoyl, anteiso-C17) + 0.010648 Phosphatidylglycerol (15-methyl-hexadecanoyl, iso-C17) + 0.15452 L-phenylalanine + 0.0030965 Protoheme + 0.18435 L-proline + Protein biosynthesis + 0.0030965 Putrescine + 0.0030965 Pyridoxal 5-phosphate + 0.0030965 Ubiquinone-8 + 0.0030965 Riboflavin + RNA transcription + 0.17946 L-serine + 0.0030965 Siroheme + 0.0030965 sulfate + 0.0030965 Spermidine + 0.0030965 5,6,7,8-Tetrahydrofolate + 0.0030965 Thiamine diphosphate + 0.21107 L-threonine + 0.047202 L-tryptophan + 0.12068 L-tyrosine + 0.025011 Undecaprenyl diphosphate + 0.090832 UTP + 0.35223 L-valine + 0.0030965 Zinc => 0.025011 Peptidoglycan polymer (n-1 subunits) + 40 ADP + 0.0030965 apoprotein + Produced biomass + 0.0030965 Cobinamide + 0.0030965 5,6-Dimethylbenzimidazole + 40 proton + 39.9969 hydrogenphosphate + 0.48461 Diphosphate